Unassigned in Helicobacter pylori GAM239Bi
Subsystem of AGORA2 Helicobacter pylori GAM239Bi, a genome-scale metabolic model of Helicobacter pylori GAM239Bi, version 2.01. It holds 4 reactions and 3 genes.
Reactions are grouped by the subsystem they have in other AGORA2 strains.

reaction | equation | compartment | EC | gene rule | PMID
r0318i: Propanoate:CoA ligase (AMP-forming) irreversible | ATP + H+ + Propionate -> Propinol adenylate + Diphosphate | cytoplasm | - | WP_001943143.1 or HMPREF1406_RS05630 | -
r0220: Propinol Adenylate:Coa Ligase (AMP-Forming) Ec:6.2.1.17 Ec:6.2.1.1 | Propinol adenylate + CoA <-> AMP + H+ + Propanoyl-CoA | cytoplasm | 6.2.1.17 | WP_001943143.1 or HMPREF1406_RS05630 | -
r0422: Isocitrate:NADP+ Oxidoreductase (Decarboxylating) Ec:1.1.1.42 | Isocitrate + NADP+ <-> oxalatosuccinate(3-) + H+ + NADPH | cytoplasm | 1.1.1.42 | HMPREF1406_RS07285 | -
r0082: Oxalosuccinate:NADP+ Oxidoreductase (Decarboxylating) Ec:1.1.1.42 | oxalatosuccinate(3-) + H+ -> 2-Oxoglutarate + CO2 | cytoplasm | 1.1.1.42 | HMPREF1406_RS07285 | -

Genes: HMPREF1406_RS07285, WP_001943143.1, HMPREF1406_RS05630